A KEGG organism pathway
Organism: Cellvibrio sp. KY-GH-1 (Prokaryotes > Bacteria > other Gammaproteobacteria > Cellvibrio)
Projected from a reference pathway through KEGG orthologs, so not all of it need apply to this organism.

## Reactions
  4-Cresol => 4-Hydroxybenzaldehyde. 4-Cresol + 4 Oxidized azurin + H2O <=> 4-Hydroxybenzaldehyde + 4 Reduced azurin + 4 H+ (R02675, EC 1.17.9.1). Catalysed by 4-cresol dehydrogenase (hydroxylating) flavoprotein subunit: D0C16_23230.
  3-Chloro-2-methyldienelactone => 3-Chloro-2-methylmaleylacetate. 3-Chloro-2-methyldienelactone + H2O <=> 3-Chloro-2-methylmaleylacetate (R09220, EC 3.1.1.45). Catalysed by carboxymethylenebutenolidase: D0C16_00480, D0C16_03415.
  2-Chloro-5-methyl-cis-dienelactone => 2-Chloro-5-methylmaleylacetate. 2-Chloro-5-methyl-cis-dienelactone + H2O <=> 2-Chloro-5-methylmaleylacetate (R09222, EC 3.1.1.45). Catalysed by carboxymethylenebutenolidase: D0C16_00480, D0C16_03415.
  2,4-Dimethylphenol => 4-Hydroxy-3-methylbenzaldehyde. 2,4-Dimethylphenol + 4 Oxidized azurin + H2O <=> 4-Hydroxy-3-methylbenzaldehyde + 4 Reduced azurin + 4 H+ (R11194, EC 1.17.9.1). Catalysed by 4-cresol dehydrogenase (hydroxylating) flavoprotein subunit: D0C16_23230.

This pathway is Toluene degradation - Cellvibrio sp. KY-GH-1.
KEGG pathway ceg00623
Class: Metabolism > Xenobiotics biodegradation and metabolism
